bja00040 in an organism or community that the file does not name
Subsystem of nodulatedPlant (diCenzo-Lab/011_2023_Soybean_FBA), a genome-scale metabolic model of an organism or community that the file does not name. It holds 10 reactions and 7 genes.
The model file names no subsystems; reactions are grouped by the subsystem or pathway that their identifiers have in BiGG, VMH, KEGG or MetaCyc, so a group may be only a fragment of its pathway.

- Bacteroid_arab__L ⇌ Bacteroid_rbl__L in the cytosol. Bacteroid_ARAI, no gene assigned.
- Bacteroid_atp + Bacteroid_rbl__L ⇌ Bacteroid_adp + Bacteroid_h + Bacteroid_ru5p__L in the cytosol. Bacteroid_RBK_L1, no gene assigned.
- Bacteroid_atp + Bacteroid_xylu__D ⇌ Bacteroid_adp + Bacteroid_h + Bacteroid_xu5p__D in the cytosol. Bacteroid_XYLK, encoded by Bacteroid_bll5785 or Bacteroid_blr1119.
- Bacteroid_2ddg6p + Bacteroid_h ⇌ Bacteroid_g3p + Bacteroid_pyr in the cytosol. Bacteroid_EDA, encoded by Bacteroid_blr3923.
- Bacteroid_mana + Bacteroid_nad ⇌ Bacteroid_fruur + Bacteroid_h + Bacteroid_nadh in the cytosol. Bacteroid_MANAO, encoded by Bacteroid_blr6836.
- Bacteroid_glcur ⇌ Bacteroid_fruur in the cytosol. Bacteroid_GUI1, no gene assigned.
- Bacteroid_ru5p__L ⇌ Bacteroid_xu5p__D in the cytosol. Bacteroid_RBP4E, no gene assigned.
- Bacteroid_mana ⇌ Bacteroid_2ddglcn + Bacteroid_h2o in the cytosol. Bacteroid_MNNH, encoded by Bacteroid_bll6830.
- Bacteroid_2ddglcn + Bacteroid_atp → Bacteroid_2ddg6p + Bacteroid_adp + Bacteroid_h in the cytosol. Bacteroid_DDGLK, encoded by Bacteroid_blr3922.
- Bacteroid_xyl__D ⇌ Bacteroid_xylu__D in the cytosol. Bacteroid_XYLI1, encoded by Bacteroid_blr1120.

Genes: Bacteroid_blr3922, Bacteroid_blr3923, Bacteroid_blr6836, Bacteroid_bll6830, Bacteroid_blr1120, Bacteroid_bll5785, Bacteroid_blr1119